G177_gf (liaochen1988/Deep_learning_metabolomics_Sergei): Amino Acid Metabolism
Organism: an organism or community that the file does not name
11 reactions and 3 genes.
The model file names no subsystems; reactions are grouped by the subsystem or pathway that their identifiers have in BiGG, VMH, KEGG or MetaCyc, so a group may be only a fragment of its pathway.

1. Aminopeptidase
   Gly asp L + H2O <=> L-Aspartate + Glycine  (cytosol)

2. 3-dehydroquinate synthase
   2-Dehydro-3-deoxy-D-arabino-heptonate 7-phosphate => 3-Dehydroquinate + Phosphate  (cytosol)

3. Pyridoxal-5-phosphate synthase
   Glyceraldehyde 3-phosphate + L-Glutamine + Alpha-D-Ribose 5-phosphate => L-Glutamate + 3 H2O + H+ + Phosphate + Pyridoxal 5'-phosphate  (cytosol)
   Genes: PFFPKHCH_01478 or (PFFPKHCH_01478 and PFFPKHCH_01479)

4. Ornithine transacetylase, EC 2.3.1.35
   N2-Acetyl-L-ornithine + L-Glutamate <=> N-Acetyl-L-glutamate + Ornithine  (cytosol)

5. Phosphoribosyl-ATP pyrophosphatase
   H2O + 1-(5-Phosphoribosyl)-ATP => Diphosphate + 1-(5-Phosphoribosyl)-AMP + H+  (cytosol)

6. 2 oxobutanoyl coa phosphotransacetylation
   2-Methylbutanoyl-CoA + Phosphate => 2 methylbutanoyl p + CoA  (cytosol)

7. 2 methylbutanoyl p acyl kinase
   2 methylbutanoyl p + ADP => 2 methyl butanoic acid + ATP  (cytosol)

8. 2 methylbutanoic acid transport H symport
   2 methyl butanoic acid [cytosol] + H+ [cytosol] <=> 2 methyl butanoic acid [extracellular space] + H+ [extracellular space]

9. PUTA3, EC 1.2.1.88, 1.5.1.12
   L-Glutamate 5-semialdehyde + H2O + NAD+ => L-Glutamate + 2 H+ + NADH  (cytosol)
   Genes: PFFPKHCH_00758

10. Chorismate synthase
   5-O-(1-Carboxyvinyl)-3-phosphoshikimate => Chorismate + Phosphate  (cytosol)

11. Shikimate kinase
   ATP + Shikimate => ADP + Shikimate 5-phosphate + H+  (cytosol)